Path2Models BMID000000141617: Carbon fixation pathways in prokaryotes
Organism: Lactobacillus rhamnosus (strain Lc 705)
20 reactions and 41 genes.
The model assigns no subsystems; reactions are grouped by the KEGG pathway of their KEGG reaction, so a group may be only a fragment of its pathway. Arrows are two-way because the pipeline did not curate directions.

1. Acetyl-CoA:acetyl-CoA C-acetyltransferase (MNXR341_i), EC 2.3.1.16, 2.3.1.9
   CoA + acetoacetyl-CoA(4-) <=> 2 acetyl-CoA(4-)  (intracellular)
   Genes: LC705_01822

2. acetyl-CoA:phosphate acetyltransferase (MNXR4502_i), EC 2.3.1.8
   CoA + acetyl phosphate(2-) <=> acetyl-CoA(4-) + phosphate  (intracellular)
   Genes: LC705_01015 or MetaCyc_GHIC_2376_MONOMER

3. Acetyl-CoA:carbon-dioxide ligase (ADP-forming) (MNXR358_i), EC 6.4.1.2
   H(+) + malonyl-CoA(5-) + ADP + phosphate <=> acetyl-CoA(4-) + ATP + bicarbonate  (intracellular)
   Genes: LC705_02104 or LC705_02105 or LC705_02107 or LC705_02108 or LC705_02110

4. Pyruvate:carbon-dioxide ligase (ADP-forming) (MNXR4112_i), EC 6.4.1.1
   pyruvate + ATP + bicarbonate <=> H(+) + oxaloacetate + ADP + phosphate  (intracellular)
   Genes: LC705_01343 or LC705_01900 or LC705_01906 or MetaCyc_GHIC_2423_MONOMER

5. phosphate:oxaloacetate carboxy-lyase (adding phosphate;phosphoenolpyruvate-forming) (MNXR4381_i), EC 4.1.1.31
   H(+) + oxaloacetate + phosphate <=> CO(2) + H2O + phosphoenolpyruvate  (intracellular)
   Genes: LC705_01857

6. pyruvate:ferredoxin 2-oxidoreductase (CoA-acetylating) (MNXR56605_i), EC 1.2.7.-, 1.2.7.1
   H(+) + CO(2) + reduced ferredoxin + acetyl-CoA(4-) <=> CoA + oxidized ferredoxin + pyruvate  (intracellular)
   Genes: LC705_01334 or LC705_01335 or LC705_01336 or LC705_01337 or LC705_01438

7. 2-oxoglutarate:ferredoxin oxidoreductase (decarboxylating) (MNXR3972_i), EC 1.2.7.3
   2 H(+) + CO(2) + 2 reduced ferredoxin + succinyl-CoA(5-) <=> CoA + 2 oxidized ferredoxin + 2-oxoglutarate  (intracellular)
   Genes: LC705_01337

8. ATP:pyruvate,phosphate phosphotransferase (MNXR4389_i), EC 2.7.9.1
   pyruvate + ATP + phosphate <=> H(+) + diphosphate(3-) + AMP + phosphoenolpyruvate  (intracellular)
   Genes: LC705_02343 or MetaCyc_GHIC_2333_MONOMER

9. ATP:pyruvate,water phosphotransferase (MNXR4414_i), EC 2.7.9.2
   H2O + pyruvate + ATP <=> 2 H(+) + AMP + phosphoenolpyruvate + phosphate  (intracellular)
   Genes: LC705_01390 or MetaCyc_GHIC_2333_MONOMER

10. acetyl-CoA:oxaloacetate C-acetyltransferase [(pro-S)-carboxymethyl-forming, ADP-phosphorylating] (MNXR389_i), EC 2.3.3.8, 4.1.3.6
   CoA + citrate + ATP <=> acetyl-CoA(4-) + oxaloacetate + ADP + phosphate  (intracellular)
   Genes: LC705_01902 or LC705_01903 or LC705_01904

11. (S)-malate:NAD+ oxidoreductase (MNXR3464_i), EC 1.1.1.299, 1.1.1.37, 1.1.1.38
   H(+) + NADH(2-) + oxaloacetate <=> NAD(+) + (S)-malate  (intracellular)
   Genes: MetaCyc_GHIC_1997_MONOMER

12. (S)-malate hydro-lyase (fumarate-forming) (MNXR2338_i), EC 4.2.1.2
   H2O + fumarate(2-) <=> (S)-malate  (intracellular)
   Genes: LC705_02404 or MetaCyc_GHIC_1738_MONOMER

13. 5-methyltetrahydrofolate:NAD+ oxidoreductase (MNXR3644_i), EC 1.5.1.20
   H(+) + NADH(2-) + (6R)-5,10-methylenetetrahydrofolate <=> 5-methyltetrahydrofolate(2-) + NAD(+)  (intracellular)
   Genes: LC705_00573 or MetaCyc_GHIC_2084_MONOMER

14. ATP:acetate phosphotransferase (MNXR390_i), EC 2.7.2.1, 2.7.2.15
   acetyl phosphate(2-) + ADP <=> acetate + ATP  (intracellular)
   Genes: LC705_00179 or LC705_02179 or MetaCyc_GHIC_1392_MONOMER or MetaCyc_GHIC_1393_MONOMER

15. 3-oxopropanoate:NADP+ oxidoreductase (CoA-malonylating) (MNXR8994_i), EC 1.2.1.-, 1.2.1.18, 1.2.1.75
   H(+) + malonyl-CoA(5-) + NADPH <=> CoA + 3-oxopropanoate + NADP(+)  (intracellular)
   Genes: LC705_00253

16. 5,10-methylenetetrahydrofolate:NADP+ oxidoreductase (MNXR3642_i), EC 1.5.1.5
   (6R)-5,10-methylenetetrahydrofolate + NADP(+) <=> (6R)-5,10-methenyltetrahydrofolate + NADPH  (intracellular)
   Genes: LC705_01664 or MetaCyc_GHIC_1709_MONOMER

17. 5,10-Methenyltetrahydrofolate 5-hydrolase (decyclizing) (MNXR3641_i), EC 3.5.4.9, 6.3.4.3
   H2O + (6R)-5,10-methenyltetrahydrofolate <=> H(+) + 10-formyltetrahydrofolate(2-)  (intracellular)
   Genes: LC705_01664 or MetaCyc_GHIC_1709_MONOMER

18. Formate:tetrahydrofolate ligase (ADP-forming) (MNXR2319_i), EC 3.5.4.9, 6.3.4.3
   ATP + formate + (6S)-5,6,7,8-tetrahydrofolate <=> 10-formyltetrahydrofolate(2-) + ADP + phosphate  (intracellular)
   Genes: LC705_01481 or LC705_01786 or LC705_01787 or MetaCyc_GHIC_1699_MONOMER

19. Succinate:(acceptor) oxidoreductase (MNXR55430_i), EC 1.3.5.1, 1.3.99.1
   H(+) + succinate(2-) + FAD <=> H(+) + FADH2 + fumarate(2-)  (intracellular)
   Genes: LC705_00424

20. citrate hydro-lyase (cis-aconitate-forming) (MNXR443_i), EC 4.2.1.3, 4.2.1.4
   H2O + cis-aconitate(3-) <=> citrate  (intracellular)